A KEGG organism pathway
Organism: Rahnella victoriana (Prokaryotes > Bacteria > Enterobacteria > Rahnella)
Genes are placed on KEGG's reference pathway by orthology. The organism may not use every step.

[Reaction sequence 1]
1. beta-D-Glucose 6-phosphate => D-Glucono-1,5-lactone 6-phosphate. beta-D-Glucose 6-phosphate + NADP+ <=> D-Glucono-1,5-lactone 6-phosphate + NADPH + H+ (R02736, EC 1.1.1.363, 1.1.1.49). Catalysed by glucose-6-phosphate 1-dehydrogenase: zwf (J9880_19410). Alternatively: beta-D-Glucose 6-phosphate + NAD+ <=> D-Glucono-1,5-lactone 6-phosphate + NADH + H+ (R10907, EC 1.1.1.363). Catalysed by glucose-6-phosphate 1-dehydrogenase: zwf.
2. D-Glucono-1,5-lactone 6-phosphate => 6-Phospho-D-gluconate. D-Glucono-1,5-lactone 6-phosphate + H2O <=> 6-Phospho-D-gluconate (R02035, EC 3.1.1.31). Catalysed by 6-phosphogluconolactonase: pgl (J9880_01210), J9880_05395.
3. 6-Phospho-D-gluconate => D-Ribulose 5-phosphate. 6-Phospho-D-gluconate + NADP+ <=> D-Ribulose 5-phosphate + CO2 + NADPH + H+ (R01528, EC 1.1.1.44). Catalysed by 6-phosphogluconate dehydrogenase: gndA (J9880_16695). Alternatively: 6-Phospho-D-gluconate + NAD+ <=> D-Ribulose 5-phosphate + CO2 + NADH + H+ (R10221, EC 1.1.1.343). Catalysed by 6-phosphogluconate dehydrogenase: gndA.
4. D-Ribulose 5-phosphate <=> D-Xylulose 5-phosphate (R01529, EC 5.1.3.1). Catalysed by ribulose-phosphate 3-epimerase: rpe (J9880_09115).
5. From the product of step 3: D-Ribulose 5-phosphate <=> D-Ribose 5-phosphate. D-Ribose 5-phosphate <=> D-Ribulose 5-phosphate (R01056, EC 5.3.1.6). Catalysed by ribose 5-phosphate isomerase A: rpiA (J9880_03180).
6. D-Ribose 5-phosphate + D-Xylulose 5-phosphate <=> Sedoheptulose 7-phosphate + D-Glyceraldehyde 3-phosphate. Sedoheptulose 7-phosphate + D-Glyceraldehyde 3-phosphate <=> D-Ribose 5-phosphate + D-Xylulose 5-phosphate (R01641, EC 2.2.1.1). Catalysed by transketolase: tkt (J9880_03250), tkt (J9880_13235), J9880_14070, J9880_14075.
7. Sedoheptulose 7-phosphate + D-Glyceraldehyde 3-phosphate <=> D-Erythrose 4-phosphate + D-Fructose 6-phosphate (R08575, EC 2.2.1.2). Catalysed by transaldolase: tal (J9880_04465), tal (J9880_13240).
8. D-Erythrose 4-phosphate + D-Xylulose 5-phosphate <=> D-Fructose 6-phosphate + D-Glyceraldehyde 3-phosphate. D-Fructose 6-phosphate + D-Glyceraldehyde 3-phosphate <=> D-Erythrose 4-phosphate + D-Xylulose 5-phosphate (R01067, EC 2.2.1.1). Catalysed by transketolase: tkt, J9880_14070, J9880_14075.
9. D-Fructose 6-phosphate <=> alpha-D-Glucose 6-phosphate. alpha-D-Glucose 6-phosphate <=> D-Fructose 6-phosphate (R13199, EC 5.3.1.9). Catalysed by glucose-6-phosphate isomerase: pgi (J9880_05960).
10. alpha-D-Glucose 6-phosphate <=> beta-D-Glucose 6-phosphate (R02739, EC 5.3.1.9). Catalysed by glucose-6-phosphate isomerase: pgi.

[Reaction sequence 2]
1. alpha-D-Glucose => alpha-D-Glucose 6-phosphate. ATP + alpha-D-Glucose <=> ADP + alpha-D-Glucose 6-phosphate (R01786, EC 2.7.1.2). Catalysed by glucokinase: glk (J9880_13495).
2. alpha-D-Glucose 6-phosphate <=> D-Fructose 6-phosphate. Reaction R13199 (pgi), as in step 9 of reaction sequence 1.
3. D-Fructose 6-phosphate => D-Fructose 1,6-bisphosphate. ATP + D-Fructose 6-phosphate <=> ADP + D-Fructose 1,6-bisphosphate (R00756, EC 2.7.1.11). Catalysed by 6-phosphofructokinase 1: pfkA (J9880_07190).
4. D-Fructose 1,6-bisphosphate <=> Glycerone phosphate + D-Glyceraldehyde 3-phosphate (R01068, EC 4.1.2.13). Catalysed by fructose-bisphosphate aldolase, class II: fbaA (J9880_03235); fructose-bisphosphate aldolase, class I: fbaB (J9880_22210).
5. Glycerone phosphate <=> D-Glyceraldehyde 3-phosphate. D-Glyceraldehyde 3-phosphate <=> Glycerone phosphate (R01015, EC 5.3.1.1). Catalysed by triosephosphate isomerase (TIM): tpiA (J9880_07180).
6. D-Glyceraldehyde 3-phosphate <=> 3-Phospho-D-glyceroyl phosphate. D-Glyceraldehyde 3-phosphate + Orthophosphate + NAD+ <=> 3-Phospho-D-glyceroyl phosphate + NADH + H+ (R01061, EC 1.2.1.12). Catalysed by glyceraldehyde 3-phosphate dehydrogenase (phosphorylating): gap (J9880_18355), gapA (J9880_19240).
7. 3-Phospho-D-glyceroyl phosphate <=> 3-Phospho-D-glycerate. ATP + 3-Phospho-D-glycerate <=> ADP + 3-Phospho-D-glyceroyl phosphate (R01512, EC 2.7.2.3). Catalysed by phosphoglycerate kinase: pgk (J9880_03240).
8. 3-Phospho-D-glycerate <=> 2-Phospho-D-glycerate. 2-Phospho-D-glycerate <=> 3-Phospho-D-glycerate (R01518, EC 5.4.2.11, 5.4.2.12). Catalysed by 2,3-bisphosphoglycerate-dependent phosphoglycerate mutase: gpmA (J9880_01290); 2,3-bisphosphoglycerate-independent phosphoglycerate mutase: gpmM (J9880_07240); 2,3-bisphosphoglycerate-dependent phosphoglycerate mutase: gpmB (J9880_04520).
9. 2-Phospho-D-glycerate <=> Phosphoenolpyruvate. 2-Phospho-D-glycerate <=> Phosphoenolpyruvate + H2O (R00658, EC 4.2.1.11). Catalysed by enolase 1/2/3: eno (J9880_10860).
10. Phosphoenolpyruvate => Pyruvate. ATP + Pyruvate <=> ADP + Phosphoenolpyruvate (R00200, EC 2.7.1.40). Catalysed by pyruvate kinase: pyk (J9880_19420), pykF (J9880_20830).

[Reaction sequence 3]
1. Acetyl-CoA + Oxaloacetate <=> Citrate. Citrate + CoA <=> Acetyl-CoA + H2O + Oxaloacetate (R00351, EC 2.3.3.1). Catalysed by citrate synthase: J9880_01445.
2. Citrate => Isocitrate. Citrate <=> cis-Aconitate + H2O (R01325, EC 4.2.1.3). Catalysed by aconitate hydratase 2 / 2-methylisocitrate dehydratase: acnB (J9880_04010); aconitate hydratase A / 2-methylisocitrate dehydratase: acnA (J9880_19990). Then: Isocitrate <=> cis-Aconitate + H2O (R01900, EC 4.2.1.3). Catalysed by aconitate hydratase 2 / 2-methylisocitrate dehydratase: acnB; aconitate hydratase A / 2-methylisocitrate dehydratase: acnA. Alternatively: Citrate <=> Isocitrate (R01324, EC 4.2.1.3). Catalysed by aconitate hydratase 2 / 2-methylisocitrate dehydratase: acnB; aconitate hydratase A / 2-methylisocitrate dehydratase: acnA.
3. Isocitrate => 2-Oxoglutarate. Isocitrate + NADP+ <=> Oxalosuccinate + NADPH + H+ (R01899, EC 1.1.1.42). Catalysed by isocitrate dehydrogenase: icd (J9880_00420). Then: Oxalosuccinate <=> 2-Oxoglutarate + CO2 (R00268, EC 1.1.1.42). Catalysed by isocitrate dehydrogenase: icd. Alternatively: Isocitrate + NADP+ <=> 2-Oxoglutarate + CO2 + NADPH + H+ (R00267, EC 1.1.1.42). Catalysed by isocitrate dehydrogenase: icd.
4. 2-Oxoglutarate + Enzyme N6-(lipoyl)lysine => [Dihydrolipoyllysine-residue succinyltransferase] S-succinyldihydrolipoyllysine. 2-Oxoglutarate + Thiamin diphosphate <=> 3-Carboxy-1-hydroxypropyl-ThPP + CO2 (R00621, EC 1.2.4.2). Catalysed by 2-oxoglutarate dehydrogenase E1 component: sucA (J9880_01420). Then: 3-Carboxy-1-hydroxypropyl-ThPP + Enzyme N6-(lipoyl)lysine <=> [Dihydrolipoyllysine-residue succinyltransferase] S-succinyldihydrolipoyllysine + Thiamin diphosphate (R03316, EC 1.2.4.2). Catalysed by 2-oxoglutarate dehydrogenase E1 component: sucA. Alternatively: 2-Oxoglutarate + Enzyme N6-(lipoyl)lysine <=> [Dihydrolipoyllysine-residue succinyltransferase] S-succinyldihydrolipoyllysine + CO2 (R01700, EC 1.2.4.2). Catalysed by 2-oxoglutarate dehydrogenase E1 component: sucA.
5. [Dihydrolipoyllysine-residue succinyltransferase] S-succinyldihydrolipoyllysine => Succinyl-CoA + Enzyme N6-(dihydrolipoyl)lysine. Succinyl-CoA + Enzyme N6-(dihydrolipoyl)lysine <=> CoA + [Dihydrolipoyllysine-residue succinyltransferase] S-succinyldihydrolipoyllysine (R02570, EC 2.3.1.61). Catalysed by 2-oxoglutarate dehydrogenase E2 component (dihydrolipoamide succinyltransferase): odhB (J9880_01415).
6. Enzyme N6-(dihydrolipoyl)lysine => Enzyme N6-(lipoyl)lysine. Enzyme N6-(dihydrolipoyl)lysine + NAD+ <=> Enzyme N6-(lipoyl)lysine + NADH + H+ (R07618, EC 1.8.1.4). Catalysed by dihydrolipoyl dehydrogenase: lpdA (J9880_04035).
7. Succinyl-CoA <=> Succinate. ATP + Succinate + CoA <=> ADP + Orthophosphate + Succinyl-CoA (R00405, EC 6.2.1.5). Catalysed by succinyl-CoA synthetase alpha subunit: sucD (J9880_01405); succinyl-CoA synthetase beta subunit: sucC (J9880_01410).
8. Succinate <=> Fumarate. Quinone + Succinate <=> Hydroquinone + Fumarate (R02164, EC 1.3.5.1). Catalysed by succinate dehydrogenase flavoprotein subunit: sdhA (J9880_01430); succinate dehydrogenase iron-sulfur subunit: J9880_01425; succinate dehydrogenase cytochrome b subunit: sdhC (J9880_01440); succinate dehydrogenase membrane anchor subunit: sdhD (J9880_01435); succinate dehydrogenase flavoprotein subunit: frdA (J9880_09830); succinate dehydrogenase iron-sulfur subunit: J9880_09825; succinate dehydrogenase subunit C: frdC (J9880_09820); succinate dehydrogenase subunit D: frdD (J9880_09815).
9. Fumarate <=> (S)-Malate. (S)-Malate <=> Fumarate + H2O (R01082, EC 4.2.1.2). Catalysed by fumarate hydratase, class I: J9880_21845; fumarate hydratase, class II: fumC (J9880_18300).
10. (S)-Malate => Oxaloacetate. (S)-Malate + NAD+ <=> Oxaloacetate + NADH + H+ (R00342, EC 1.1.1.37). Catalysed by malate dehydrogenase: mdh (J9880_10090). Alternatively: (S)-Malate + Quinone <=> Oxaloacetate + Hydroquinone (R00361, EC 1.1.5.4). Catalysed by malate dehydrogenase (quinone): J9880_08445, mqo (J9880_08455).

[Reaction sequence 4]
1. Acetyl-CoA + Oxaloacetate <=> Citrate. Reaction R00351 (J9880_01445), as in step 1 of reaction sequence 3.
2. Citrate => cis-Aconitate. Reaction R01325 (acnB, acnA), as in step 2 of reaction sequence 3.
3. cis-Aconitate => Isocitrate. Reaction R01900 (acnB, acnA), as in step 2 of reaction sequence 3.
4. Isocitrate => Glyoxylate. Isocitrate <=> Succinate + Glyoxylate (R00479, EC 4.1.3.1). Catalysed by isocitrate/methylisocitrate lyase: aceA (J9880_06030).
5. Acetyl-CoA + Glyoxylate <=> (S)-Malate. (S)-Malate + CoA <=> Acetyl-CoA + H2O + Glyoxylate (R00472, EC 2.3.3.9). Catalysed by malate synthase: aceB (J9880_06035).
6. (S)-Malate <=> Oxaloacetate. Reaction R00342 (mdh), as in step 10 of reaction sequence 3.

[Reaction sequence 5]
1. beta-D-Glucose 6-phosphate => D-Glucono-1,5-lactone 6-phosphate. Reaction R02736 (zwf), as in step 1 of reaction sequence 1.
2. D-Glucono-1,5-lactone 6-phosphate => 6-Phospho-D-gluconate. Reaction R02035 (pgl, J9880_05395), as in step 2 of reaction sequence 1.
3. 6-Phospho-D-gluconate => 2-Dehydro-3-deoxy-6-phospho-D-gluconate. 6-Phospho-D-gluconate <=> 2-Dehydro-3-deoxy-6-phospho-D-gluconate + H2O (R02036, EC 4.2.1.12). Catalysed by phosphogluconate dehydratase: edd (J9880_18865).
4. 2-Dehydro-3-deoxy-6-phospho-D-gluconate <=> D-Glyceraldehyde 3-phosphate + Pyruvate (R05605, EC 4.1.2.14). Catalysed by 2-dehydro-3-deoxyphosphogluconate aldolase / (4S)-4-hydroxy-2-oxoglutarate aldolase: J9880_19405.

[Reaction sequence 6]
1. Glycine + Lipoylprotein <=> [Protein]-S8-aminomethyldihydrolipoyllysine + CO2 (R03425, EC 1.4.4.2). Catalysed by glycine cleavage system P protein (glycine dehydrogenase): gcvP (J9880_03125).
2. [Protein]-S8-aminomethyldihydrolipoyllysine + Tetrahydrofolate <=> Dihydrolipoylprotein + 5,10-Methylenetetrahydrofolate + Ammonia (R04125, EC 2.1.2.10). Catalysed by glycine cleavage system T protein (aminomethyltransferase): gcvT (J9880_03135).
3. Dihydrolipoylprotein => Lipoylprotein. Dihydrolipoylprotein + NAD+ <=> Lipoylprotein + NADH + H+ (R03815, EC 1.8.1.4). Catalysed by dihydrolipoyl dehydrogenase: lpdA.
4. From the substrate of step 2: Glycine + Tetrahydrofolate => Ammonia + 5,10-Methylenetetrahydrofolate. Glycine + Tetrahydrofolate + NAD+ <=> 5,10-Methylenetetrahydrofolate + Ammonia + CO2 + NADH + H+ (R01221, EC 1.4.1.27). Catalysed by glycine cleavage system P protein (glycine dehydrogenase): gcvP; dihydrolipoyl dehydrogenase: lpdA; glycine cleavage system T protein (aminomethyltransferase): gcvT; glycine cleavage system H protein: gcvH (J9880_03130).

[Reaction sequence 7]
1. 3-Phospho-D-glycerate => 3-Phosphonooxypyruvate. 3-Phospho-D-glycerate + NAD+ <=> 3-Phosphonooxypyruvate + NADH + H+ (R01513, EC 1.1.1.95). Catalysed by D-3-phosphoglycerate dehydrogenase / 2-oxoglutarate reductase: serA (J9880_03175).
2. 3-Phosphonooxypyruvate => O-Phospho-L-serine. O-Phospho-L-serine + 2-Oxoglutarate <=> 3-Phosphonooxypyruvate + L-Glutamate (R04173, EC 2.6.1.52). Catalysed by phosphoserine aminotransferase: J9880_02030, serC (J9880_15255).
3. O-Phospho-L-serine => L-Serine. O-Phospho-L-serine + H2O <=> L-Serine + Orthophosphate (R00582, EC 3.1.3.3). Catalysed by phosphoserine phosphatase: serB (J9880_04585).

[Reaction sequence 8]
1. Pyruvate + Thiamin diphosphate => 2-(alpha-Hydroxyethyl)thiamine diphosphate. Pyruvate + Thiamin diphosphate <=> 2-(alpha-Hydroxyethyl)thiamine diphosphate + CO2 (R00014, EC 1.2.4.1). Catalysed by pyruvate dehydrogenase E1 component: aceE (J9880_04045).
2. 2-(alpha-Hydroxyethyl)thiamine diphosphate + Enzyme N6-(lipoyl)lysine <=> [Dihydrolipoyllysine-residue acetyltransferase] S-acetyldihydrolipoyllysine + Thiamin diphosphate (R03270, EC 1.2.4.1). Catalysed by pyruvate dehydrogenase E1 component: aceE.
3. [Dihydrolipoyllysine-residue acetyltransferase] S-acetyldihydrolipoyllysine => Acetyl-CoA + Enzyme N6-(dihydrolipoyl)lysine. Acetyl-CoA + Enzyme N6-(dihydrolipoyl)lysine <=> CoA + [Dihydrolipoyllysine-residue acetyltransferase] S-acetyldihydrolipoyllysine (R02569, EC 2.3.1.12). Catalysed by pyruvate dehydrogenase E2 component (dihydrolipoyllysine-residue acetyltransferase): aceF (J9880_04040).
- Alternative to steps 1-3: Pyruvate => Acetyl-CoA. Pyruvate + CoA + NAD+ <=> Acetyl-CoA + CO2 + NADH + H+ (R00209, EC 1.2.1.104). Catalysed by pyruvate dehydrogenase E1 component: aceE; dihydrolipoyl dehydrogenase: lpdA; pyruvate dehydrogenase E2 component (dihydrolipoyllysine-residue acetyltransferase): aceF. Alternatively: 2 Reduced ferredoxin + Acetyl-CoA + CO2 + 2 H+ <=> 2 Oxidized ferredoxin + Pyruvate + CoA (R01196, EC 1.2.7.1). Catalysed by pyruvate-ferredoxin/flavodoxin oxidoreductase: nifJ (J9880_19075). Alternatively: Pyruvate + CoA + Oxidized flavodoxin <=> Acetyl-CoA + CO2 + Reduced flavodoxin (R10866, EC 1.2.8.1). Catalysed by pyruvate-ferredoxin/flavodoxin oxidoreductase: nifJ.
4. Enzyme N6-(dihydrolipoyl)lysine => Enzyme N6-(lipoyl)lysine. Reaction R07618 (lpdA), as in step 6 of reaction sequence 3.

[Reaction sequence 9]
1. L-Serine => O-Acetyl-L-serine. L-Serine + Acetyl-CoA <=> O-Acetyl-L-serine + CoA (R00586, EC 2.3.1.30). Catalysed by serine O-acetyltransferase: cysE (J9880_07215).
2. O-Acetyl-L-serine + Hydrogen sulfide => L-Cysteine. O-Acetyl-L-serine + Hydrogen sulfide <=> L-Cysteine + Acetate (R00897, EC 2.5.1.47). Catalysed by cysteine synthase: cysK (J9880_13345).

[Reaction sequence 10]
1. Acetyl-CoA <=> Acetyl phosphate. Acetyl-CoA + Orthophosphate <=> CoA + Acetyl phosphate (R00230, EC 2.3.1.8). Catalysed by phosphate acetyltransferase: pta (J9880_14080).
2. Acetyl phosphate <=> Acetate. ATP + Acetate <=> ADP + Acetyl phosphate (R00315, EC 2.7.2.1). Catalysed by acetate kinase: ackA (J9880_14085), tdcD (J9880_23710).

[Reaction sequence 11 (genes listed for only part of it)]
1. CO2 + D-Ribulose 1,5-bisphosphate => 3-Phospho-D-glycerate. Reaction R00024. No gene is listed for this step.
2. 3-Phospho-D-glycerate <=> 3-Phospho-D-glyceroyl phosphate. Reaction R01512 (pgk), as in step 7 of reaction sequence 2.
3. 3-Phospho-D-glyceroyl phosphate <=> D-Glyceraldehyde 3-phosphate. Reaction R01061 (gap, gapA), as in step 6 of reaction sequence 2.
4. D-Glyceraldehyde 3-phosphate <=> Glycerone phosphate. Reaction R01015 (tpiA), as in step 5 of reaction sequence 2.
5. D-Glyceraldehyde 3-phosphate + Glycerone phosphate <=> D-Fructose 1,6-bisphosphate. Reaction R01068 (fbaA, fbaB), as in step 4 of reaction sequence 2.
6. D-Fructose 1,6-bisphosphate => D-Fructose 6-phosphate. D-Fructose 1,6-bisphosphate + H2O <=> D-Fructose 6-phosphate + Orthophosphate (R00762, EC 3.1.3.11). Catalysed by fructose-1,6-bisphosphatase II: glpX (J9880_07155), glpX (J9880_07925); fructose-1,6-bisphosphatase I: fbp (J9880_10065).
7. D-Fructose 6-phosphate + D-Glyceraldehyde 3-phosphate <=> D-Erythrose 4-phosphate + D-Xylulose 5-phosphate. Reaction R01067 (tkt, J9880_14070, J9880_14075), as in step 8 of reaction sequence 1.
8. D-Erythrose 4-phosphate + Glycerone phosphate => Sedoheptulose 1,7-bisphosphate. Sedoheptulose 1,7-bisphosphate <=> Glycerone phosphate + D-Erythrose 4-phosphate (R01829, EC 4.1.2.13). Catalysed by fructose-bisphosphate aldolase, class II: fbaA; fructose-bisphosphate aldolase, class I: fbaB.
9. From the product of step 7: D-Erythrose 4-phosphate + D-Fructose 6-phosphate <=> Sedoheptulose 7-phosphate + D-Glyceraldehyde 3-phosphate. Reaction R08575 (tal), as in step 7 of reaction sequence 1.
10. From the product of step 8: Sedoheptulose 1,7-bisphosphate => Sedoheptulose 7-phosphate. Reaction R01845. No gene is listed for this step.
11. Sedoheptulose 7-phosphate + D-Glyceraldehyde 3-phosphate <=> D-Ribose 5-phosphate + D-Xylulose 5-phosphate. Reaction R01641 (tkt, J9880_14070, J9880_14075), as in step 6 of reaction sequence 1.
12. D-Ribose 5-phosphate <=> D-Ribulose 5-phosphate. Reaction R01056 (rpiA), as in step 5 of reaction sequence 1.
13. From the product of step 11: D-Xylulose 5-phosphate <=> D-Ribulose 5-phosphate. Reaction R01529 (rpe), as in step 4 of reaction sequence 1.
14. D-Ribulose 5-phosphate => D-Ribulose 1,5-bisphosphate. ATP + D-Ribulose 5-phosphate <=> ADP + D-Ribulose 1,5-bisphosphate (R01523, EC 2.7.1.19). Catalysed by phosphoribulokinase: J9880_09225.

[Reaction sequence 12 (genes listed for only part of it)]
1. Acetyl-CoA <=> Pyruvate. Reaction R01196 (nifJ), as in the alternative to steps 1-3 of reaction sequence 8. Alternatively: Reaction R10866 (nifJ), as in the alternative to steps 1-3 of reaction sequence 8.
2. Pyruvate => Phosphoenolpyruvate. ATP + Pyruvate + H2O <=> AMP + Phosphoenolpyruvate + Orthophosphate (R00199, EC 2.7.9.2). Catalysed by pyruvate, water dikinase: ppsA (J9880_20900).
3. Phosphoenolpyruvate => Oxaloacetate. Orthophosphate + Oxaloacetate <=> H2O + Phosphoenolpyruvate + CO2 (R00345, EC 4.1.1.31). Catalysed by phosphoenolpyruvate carboxylase: ppc (J9880_07075).
4. Oxaloacetate <=> (S)-Malate. Reaction R00342 (mdh), as in step 10 of reaction sequence 3.
5. (S)-Malate <=> Fumarate. Reaction R01082 (J9880_21845, fumC), as in step 9 of reaction sequence 3.
6. Fumarate <=> Succinate. Reaction R02164 (sdhA, J9880_01425, sdhC, sdhD, frdA, J9880_09825, frdC, frdD), as in step 8 of reaction sequence 3.
7. Succinate <=> Succinyl-CoA. Reaction R00405 (sucD, sucC), as in step 7 of reaction sequence 3.
8. Succinyl-CoA <=> 2-Oxoglutarate. Reaction R01197. No gene is listed for this step.
9. 2-Oxoglutarate <=> Isocitrate. Reaction R00267 (icd), as in step 3 of reaction sequence 3.
10. Isocitrate => cis-Aconitate. Reaction R01900 (acnB, acnA), as in step 2 of reaction sequence 3.
11. cis-Aconitate => Citrate. Reaction R01325 (acnB, acnA), as in step 2 of reaction sequence 3.
12. Citrate => (3S)-Citryl-CoA. Reaction R01322. No gene is listed for this step.
13. (3S)-Citryl-CoA => Oxaloacetate + Acetyl-CoA. Reaction R00354. No gene is listed for this step.

[Further reactions]
- Acetyl-CoA => Malonyl-CoA. ATP + Acetyl-CoA + HCO3- <=> ADP + Orthophosphate + Malonyl-CoA (R00742, EC 6.4.1.2). Catalysed by acetyl-CoA carboxylase, biotin carboxylase subunit: accC (J9880_05565); acetyl-CoA carboxylase carboxyl transferase subunit alpha: accA (J9880_12025); acetyl-CoA carboxylase carboxyl transferase subunit beta: accD (J9880_13975); acetyl-CoA carboxylase biotin carboxyl carrier protein: accB (J9880_05560).
- 3-Hydroxypropionyl-CoA => Propenoyl-CoA. 3-Hydroxypropionyl-CoA <=> Propenoyl-CoA + H2O (R03045, EC 4.2.1.17). Catalysed by 3-hydroxyacyl-CoA dehydrogenase / enoyl-CoA hydratase / 3-hydroxybutyryl-CoA epimerase: fadJ (J9880_13860); 3-hydroxyacyl-CoA dehydrogenase / enoyl-CoA hydratase / 3-hydroxybutyryl-CoA epimerase / enoyl-CoA isomerase: fadB (J9880_06270).
- Crotonoyl-CoA <=> (S)-3-Hydroxybutanoyl-CoA. (S)-3-Hydroxybutanoyl-CoA <=> Crotonoyl-CoA + H2O (R03026, EC 4.2.1.17). Catalysed by 3-hydroxyacyl-CoA dehydrogenase / enoyl-CoA hydratase / 3-hydroxybutyryl-CoA epimerase: fadJ; 3-hydroxyacyl-CoA dehydrogenase / enoyl-CoA hydratase / 3-hydroxybutyryl-CoA epimerase / enoyl-CoA isomerase: fadB.
- (S)-3-Hydroxybutanoyl-CoA <=> Acetoacetyl-CoA. (S)-3-Hydroxybutanoyl-CoA + NAD+ <=> Acetoacetyl-CoA + NADH + H+ (R01975, EC 1.1.1.35). Catalysed by 3-hydroxyacyl-CoA dehydrogenase / enoyl-CoA hydratase / 3-hydroxybutyryl-CoA epimerase: fadJ; 3-hydroxyacyl-CoA dehydrogenase / enoyl-CoA hydratase / 3-hydroxybutyryl-CoA epimerase / enoyl-CoA isomerase: fadB.
- Hydrogen peroxide => Oxygen. 2 Hydrogen peroxide <=> Oxygen + 2 H2O (R00009, EC 1.11.1.6). Catalysed by catalase: katE (J9880_06350), J9880_14230.
- Glycine => L-Serine. 5,10-Methylenetetrahydrofolate + Glycine + H2O <=> Tetrahydrofolate + L-Serine (R00945, EC 2.1.2.1). Catalysed by glycine hydroxymethyltransferase: J9880_12970.
- (S)-Malate <=> Pyruvate. (S)-Malate + NAD+ <=> Pyruvate + CO2 + NADH + H+ (R00214, EC 1.1.1.38). Catalysed by malate dehydrogenase (oxaloacetate-decarboxylating): J9880_15035.
- Acetate => Acetyl-CoA. ATP + Acetate + CoA <=> AMP + Diphosphate + Acetyl-CoA (R00235, EC 6.2.1.1). Catalysed by acetyl-CoA synthetase: acs (J9880_09665).
- CO2 => Formate. CO2 + Hydrogen <=> Formate (R12754, EC 1.17.98.5). Catalysed by formate dehydrogenase (hydrogenase) / hydrogen-dependent carbon dioxide reductase: fdhF (J9880_13600).
- 10-Formyltetrahydrofolate => 5,10-Methenyltetrahydrofolate. 5,10-Methenyltetrahydrofolate + H2O <=> 10-Formyltetrahydrofolate + H+ (R01655, EC 3.5.4.9). Catalysed by methylenetetrahydrofolate dehydrogenase (NADP+) / methenyltetrahydrofolate cyclohydrolase: folD (J9880_01970).
- 5,10-Methenyltetrahydrofolate => 5,10-Methylenetetrahydrofolate. 5,10-Methylenetetrahydrofolate + NADP+ <=> 5,10-Methenyltetrahydrofolate + NADPH (R01220, EC 1.5.1.5). Catalysed by methylenetetrahydrofolate dehydrogenase (NADP+) / methenyltetrahydrofolate cyclohydrolase: folD.
- 5,10-Methylenetetrahydrofolate => 5-Methyltetrahydrofolate. 5-Methyltetrahydrofolate + NAD+ <=> 5,10-Methylenetetrahydrofolate + NADH + H+ (R07168, EC 1.5.1.54). Catalysed by methylenetetrahydrofolate reductase (NADH): metF (J9880_07080).
- 2-Dehydro-3-deoxy-D-gluconate => 2-Dehydro-3-deoxy-6-phospho-D-gluconate. ATP + 2-Dehydro-3-deoxy-D-gluconate <=> ADP + 2-Dehydro-3-deoxy-6-phospho-D-gluconate (R01541, EC 2.7.1.45). Catalysed by 2-dehydro-3-deoxygluconokinase: J9880_08395.
- Oxaloacetate => Phosphoenolpyruvate. ATP + Oxaloacetate <=> ADP + Phosphoenolpyruvate + CO2 (R00341, EC 4.1.1.49). Catalysed by phosphoenolpyruvate carboxykinase (ATP): pckA (J9880_09035).
- (S)-Malate <=> Pyruvate + CO2. (S)-Malate + NADP+ <=> Pyruvate + CO2 + NADPH + H+ (R00216, EC 1.1.1.40). Catalysed by malate dehydrogenase (oxaloacetate-decarboxylating)(NADP+): maeB (J9880_13245).
- D-Ribose 5-phosphate <=> 5-Phospho-alpha-D-ribose 1-diphosphate. ATP + D-Ribose 5-phosphate <=> AMP + 5-Phospho-alpha-D-ribose 1-diphosphate (R01049, EC 2.7.6.1). Catalysed by ribose-phosphate pyrophosphokinase: prs (J9880_18655).
- (Z)-But-2-ene-1,2,3-tricarboxylate <=> (2S,3R)-3-Hydroxybutane-1,2,3-tricarboxylate. (2S,3R)-3-Hydroxybutane-1,2,3-tricarboxylate <=> (Z)-But-2-ene-1,2,3-tricarboxylate + H2O (R04425, EC 4.2.1.99). Catalysed by aconitate hydratase 2 / 2-methylisocitrate dehydratase: acnB; aconitate hydratase A / 2-methylisocitrate dehydratase: acnA.
- Succinate semialdehyde <=> 4-Hydroxybutanoic acid. 4-Hydroxybutanoic acid + NAD+ <=> Succinate semialdehyde + NADH + H+ (R01644, EC 1.1.1.61). Catalysed by 4-hydroxybutyrate dehydrogenase / sulfolactaldehyde 3-reductase: yihU (J9880_05845).
- Crotonoyl-CoA => Butanoyl-CoA. Butanoyl-CoA + NAD+ <=> Crotonoyl-CoA + NADH + H+ (R01171, EC 1.3.1.44). Catalysed by enoyl-[acyl-carrier protein] reductase / trans-2-enoyl-CoA reductase (NAD+): J9880_23250.
- 2-Oxoglutarate => Succinyl-CoA. 2-Oxoglutarate + CoA + NAD+ <=> Succinyl-CoA + CO2 + NADH + H+ (R08549, EC 1.2.1.105). Catalysed by 2-oxoglutarate dehydrogenase E1 component: sucA; dihydrolipoyl dehydrogenase: lpdA; 2-oxoglutarate dehydrogenase E2 component (dihydrolipoamide succinyltransferase): odhB.
- alpha-D-Glucose 6-phosphate <=> beta-D-Fructose 6-phosphate (R02740, EC 5.3.1.9). Catalysed by glucose-6-phosphate isomerase: pgi.
- L-Serine => Ammonia + Pyruvate. L-Serine <=> Pyruvate + Ammonia (R00220, EC 4.3.1.17, 4.3.1.19). Catalysed by L-serine dehydratase: J9880_00280, J9880_04765; threonine dehydratase: ilvA (J9880_06875).
- Formate => CO2. Formate + NAD+ <=> H+ + CO2 + NADH (R00519, EC 1.17.1.9). Catalysed by formate dehydrogenase iron-sulfur subunit: fdxH (J9880_08005); formate dehydrogenase subunit gamma: fdoI (J9880_08010).
- D-Gluconic acid => 6-Phospho-D-gluconate. ATP + D-Gluconic acid <=> ADP + 6-Phospho-D-gluconate (R01737, EC 2.7.1.12). Catalysed by gluconokinase: J9880_08755.
- Formaldehyde => Formate. S-Formylglutathione + H2O <=> Formate + Glutathione (R00527, EC 3.1.2.12). Catalysed by S-formylglutathione hydrolase: fghA (J9880_14980).
- Formaldehyde => Formate. S-(Hydroxymethyl)glutathione + NAD+ <=> S-Formylglutathione + NADH + H+ (R06983, EC 1.1.1.284). Catalysed by S-(hydroxymethyl)glutathione dehydrogenase / alcohol dehydrogenase: J9880_14985.

This pathway is Carbon metabolism - Rahnella victoriana.
KEGG pathway rvc01200
Class: Pathway map

Carbon metabolism is the most basic aspect of life. This map presents an overall view of central carbon metabolism, where the number of carbons is shown for each compound denoted by a circle, excluding a cofactor (CoA, CoM, THF, or THMPT) that is replaced by an asterisk. The map contains carbon utilization pathways of glycolysis (map00010), pentose phosphate pathway (map00030), and citrate cycle (map00020), and six known carbon fixation pathways (map00710 and map00720) as well as some pathways of methane metabolism (map00680). The six carbon fixation pathways are: (1) reductive pentose phosphate cycle (Calvin cycle) in plants and cyanobacteria that perform oxygenic photosynthesis, (2) reductive citrate cycle in photosynthetic green sulfur bacteria and some chemolithoautotrophs, (3) 3-hydroxypropionate bi-cycle in photosynthetic green nonsulfur bacteria, two variants of 4-hydroxybutyrate pathways in Crenarchaeota called (4) hydroxypropionate-hydroxybutyrate cycle and (5) dicarboxylate-hydroxybutyrate cycle, and (6) reductive acetyl-CoA pathway in methanogenic bacteria.

[Modules complete in this genome]
- Serine biosynthesis, glycerate-3P => serine (M00020)
- Cysteine biosynthesis, serine => cysteine (M00021)
- Citrate cycle, first carbon oxidation, oxaloacetate => 2-oxoglutarate (M00010)
- Citrate cycle, second carbon oxidation, 2-oxoglutarate => oxaloacetate (M00011)
- Glyoxylate cycle (M00012)
- Glycolysis, core module involving three-carbon compounds (M00002)
- Pentose phosphate pathway (Pentose phosphate cycle) (M00004)
- PRPP biosynthesis, ribose-5P => PRPP (M00005)
- Pentose phosphate pathway, oxidative phase, glucose-6P => ribulose-5P (M00006)
- Glycolysis (Embden-Meyerhof pathway), glucose => pyruvate (M00001)
- Pentose phosphate pathway, non-oxidative phase, fructose-6P => ribose-5P (M00007)
- Entner-Doudoroff pathway, glucose-6P => glyceraldehyde-3P + pyruvate (M00008)
- Citrate cycle (TCA cycle, Krebs cycle) (M00009)
- Glycine cleavage system (M00621)
- Phosphate acetyltransferase-acetate kinase pathway, acetyl-CoA => acetate (M00579)
- CAM (Crassulacean acid metabolism), dark (M00168)
- Pyruvate oxidation, pyruvate => acetyl-CoA (M00307)
